One subsystem of iPC815 (SBRG/bigg_models_data), a genome-scale metabolic model of an organism or community that the file does not name: 8 reactions and 8 genes.

1. Isocitrate lyase, EC 4.1.3.1
   Isocitrate => Succinate + Glyoxylate  (cytosol)
   Genes: YPO3725

2. malate synthase, EC 2.3.3.9
   Acetyl-CoA + H2O + Glyoxylate => H+ + Coenzyme A + L-Malate  (cytosol)
   Genes: YPO3726

3. malic enzyme (NAD), EC 1.1.1.38, 1.1.1.39
   Nicotinamide adenine dinucleotide + L-Malate => Nicotinamide adenine dinucleotide - reduced + pyruvate + CO2  (cytosol)
   Genes: YPO1511

4. malic enzyme (NADP), EC 1.1.1.40
   Nicotinamide adenine dinucleotide phosphate + L-Malate => Nicotinamide adenine dinucleotide phosphate - reduced + CO2 + pyruvate  (cytosol)
   Genes: YPO3034

5. inorganic diphosphatase, EC 3.6.1.1
   H2O + Diphosphate => 2 Phosphate + H+  (cytosol)
   Genes: (YPO3521) or (YPO3358)

6. inorganic triphosphatase, EC 3.6.1.25
   H2O + Inorganic triphosphate => Diphosphate + H+ + Phosphate  (cytosol)
   Genes: YPO3358

7. phosphoenolpyruvate carboxylase, EC 4.1.1.31
   CO2 + H2O + Phosphoenolpyruvate => H+ + Oxaloacetate + Phosphate  (cytosol)
   Genes: YPO3929

8. phosphoenolpyruvate carboxykinase, EC 4.1.1.49
   Oxaloacetate + ATP => ADP + Phosphoenolpyruvate + CO2  (cytosol)
   Genes: YPO0138

Genes: YPO3725, YPO3726, YPO1511, YPO3034, YPO3521, YPO3358, YPO3929, YPO0138

Subsystem: Anaplerotic Reactions